Reactions with no subsystem in an organism or community that the file does not name
Subsystem of Model Exported from COBRA Toolbox (Yu-sysbio/iBag), a genome-scale metabolic model of an organism or community that the file does not name. It holds 77 reactions and 103 genes.

- ATP + H2O => ADP + Phosphate in the cytoplasm. ATP, no gene assigned.
- 0.232 Phosphatidylglycerol + 0.425 Cardiolipin + 0.303 Diglucosyldiacylglycerol + 0.04 Monoglucosyldiacylglycerol => Lipid in the cytoplasm. Biomass_Lipid, no gene assigned.
- 78.042 ATP + 78.042 H2O + 0.1811 L_Alanine + 0.0917 L_Aspartate + 0.0923 L_Asparagine + 0.1298 L_Glutamate + 0.2463 L_Glutamine + 0.2598 L_Glycine + 0.1302 L_Histidine + 0.1509 L_Isoleucine + 0.2348 L_Leucine + 0.3475 L_Lysine + 0.0127 L_Methionine + 0.1047 L_Phenylalanine + 0.1104 Serine + 0.2233 L_Threonine + 0.0767 Tyrosine + 0.2134 L_Valine + 0.1665 L_Tryptophan + 0.3193 L_Proline + 0.3006 L_Cysteine + 0.1985 L_Arginine + 0.0707 dAMP + 0.0707 dTMP + 0.0614 dGMP + 0.0614 dCMP + 0.0982 AMP + 0.081 UMP + 0.1207 GMP + 0.075 CMP + 0.1149 Peptidoglycan + Polysaccharide + 0.0403 Lipid + 0.0186 Lipoteichoic_acid => 78.042 ADP + 78.042 Phosphate + Biomass in the cytoplasm. Biomass, no gene assigned.
- Biomass + 90.909 L_Lactate => in the cytoplasm. Biomass_Lac, no gene assigned. Closed in the default model.
- Undecaprenyl-diphospho-N-acetylmuramoyl-(N-acetylglucosamine)-L-ala-D-glu-meso-2,6-diaminopimeloyl-D-ala-D-ala => Peptidoglycan + Bactoprenyl_diphosphate in the cytoplasm. Biomass_PG, no gene assigned.
- 0.0557 UDP_galactose + 0.2189 UDP_glucose => Polysaccharide + 0.2746 UDP in the cytoplasm. Biomass_PS, no gene assigned.
- (R)_3_Hydroxybutanoate [extracellular] <=> (R)_3_Hydroxybutanoate [cytoplasm]. T0001, encoded by unknown gene.
- H+ [extracellular] + Fumarate [extracellular] <=> H+ [cytoplasm] + Fumarate [cytoplasm]. T0002, encoded by Bcoa_0921.
- H+ [extracellular] + L_Malate [extracellular] <=> H+ [cytoplasm] + L_Malate [cytoplasm]. T0003, encoded by Bcoa_0921.
- H+ [extracellular] + 2_Oxoglutarate [extracellular] <=> H+ [cytoplasm] + 2_Oxoglutarate [cytoplasm]. T0004, encoded by Bcoa_1845.
- H+ [extracellular] + Acetate [extracellular] <=> H+ [cytoplasm] + Acetate [cytoplasm]. T0005, no gene assigned.
- H+ [extracellular] + Acetoin [extracellular] <=> H+ [cytoplasm] + Acetoin [cytoplasm]. T0006, no gene assigned.
- H+ [extracellular] + Citrate [extracellular] => H+ [cytoplasm] + Citrate [cytoplasm]. T0007, encoded by Bcoa_0934.
- CO2 [extracellular] <=> CO2 [cytoplasm]. T0008, encoded by unknown gene.
- Ethanol [extracellular] <=> Ethanol [cytoplasm]. T0009, no gene assigned.
- Folate [extracellular] + H+ [extracellular] => H+ [cytoplasm] + Folate [cytoplasm]. T0010, no gene assigned.
- H+ [extracellular] + Formate [extracellular] <=> H+ [cytoplasm] + Formate [cytoplasm]. T0011, encoded by Bcoa_2166 or Bcoa_0745.
- Glycerol [cytoplasm] <=> Glycerol [extracellular]. T0012, encoded by Bcoa_0924.
- Guanine [extracellular] + H+ [extracellular] => H+ [cytoplasm] + Guanine [cytoplasm]. T0013, encoded by unknown gene.
- H+ [extracellular] + Cytosine [extracellular] <=> H+ [cytoplasm] + Cytosine [cytoplasm]. T0014, encoded by Bcoa_0814 or Bcoa_0833 or Bcoa_0558.
- H+ [extracellular] + D_Alanine [extracellular] <=> D_Alanine [cytoplasm] + H+ [cytoplasm]. T0015, encoded by Bcoa_3193 or Bcoa_0963.
- 14 H2O + 15 Phosphatidylglycerol + Diglucosyldiacylglycerol + Glycerol_3_phosphate + 6.08 D_Alanine + 9.76 UDP_galactose => Lipoteichoic_acid + 15 1_2_Diacyl_sn_glycerol + 9.76 UDP in the cytoplasm. Biomass_LTA, no gene assigned.
- H+ [extracellular] + D_Gluconate [extracellular] <=> H+ [cytoplasm] + D_Gluconate [cytoplasm]. T0016, encoded by Bcoa_1740 or Bcoa_1048.
- H+ [extracellular] + GABA [extracellular] <=> H+ [cytoplasm] + GABA [cytoplasm]. T0017, encoded by Bcoa_0554.
- H+ [extracellular] + Hypoxanthine [extracellular] <=> H+ [cytoplasm] + Hypoxanthine [cytoplasm]. T0018, encoded by Bcoa_1598.
- H+ [extracellular] + L_Arabinose [extracellular] <=> H+ [cytoplasm] + L_Arabinose [cytoplasm]. T0019, encoded by Bcoa_2356.
- H+ [extracellular] + L_Histidine [extracellular] => L_Histidine [cytoplasm] + H+ [cytoplasm]. T0020, encoded by unknown gene.
- H+ [extracellular] + L_Inositol [extracellular] <=> H+ [cytoplasm] + L_Inositol [cytoplasm]. T0021, encoded by Bcoa_1912 or Bcoa_0754.
- H+ [extracellular] + L_Isoleucine [extracellular] <=> L_Isoleucine [cytoplasm] + H+ [cytoplasm]. T0022, encoded by Bcoa_2053 or Bcoa_0388.
- L_Lactate [extracellular] + H+ [extracellular] <=> L_Lactate [cytoplasm] + H+ [cytoplasm]. T0023, encoded by Bcoa_0708.
- H+ [extracellular] + L_Leucine [extracellular] <=> L_Leucine [cytoplasm] + H+ [cytoplasm]. T0024, encoded by Bcoa_2053 or Bcoa_0388.
- H+ [extracellular] <=> H+ [cytoplasm]. T0025, encoded by unknown gene.
- H+ [extracellular] + L_Proline [extracellular] <=> L_Proline [cytoplasm] + H+ [cytoplasm]. T0026, encoded by Bcoa_2018 or Bcoa_1978 or Bcoa_0273.
- H+ [extracellular] + L_Valine [extracellular] <=> L_Valine [cytoplasm] + H+ [cytoplasm]. T0027, encoded by Bcoa_2053 or Bcoa_0388.
- H+ [extracellular] + Melibiose [extracellular] <=> H+ [cytoplasm] + Melibiose [cytoplasm]. T0028, encoded by Bcoa_2242 or Bcoa_0121.
- H+ [extracellular] + riboflavin [extracellular] <=> H+ [cytoplasm] + riboflavin [cytoplasm]. T0029, encoded by Bcoa_2926.
- Thiamin [extracellular] + H+ [extracellular] <=> H+ [cytoplasm] + Thiamin [cytoplasm]. T0030, encoded by Bcoa_3242.
- H+ [extracellular] + Tyrosine [extracellular] <=> Tyrosine [cytoplasm] + H+ [cytoplasm]. T0031, encoded by Bcoa_1886 or Bcoa_0780.
- H+ [extracellular] + Uracil [extracellular] <=> H+ [cytoplasm] + Uracil [cytoplasm]. T0032, encoded by Bcoa_1351 or Bcoa_0814 or Bcoa_0833 or Bcoa_0558 or Bcoa_1598 or Bcoa_1688 or Bcoa_1884.
- H+ [extracellular] + Xylose [extracellular] <=> H+ [cytoplasm] + Xylose [cytoplasm]. T0033, encoded by Bcoa_2352 or Bcoa_2356.
- ATP [cytoplasm] + H2O [cytoplasm] + Choline [extracellular] => ADP [cytoplasm] + Phosphate [cytoplasm] + Choline [cytoplasm]. T0034, encoded by (Bcoa_0768 or Bcoa_0770 or Bcoa_1053) and (Bcoa_0767 or Bcoa_1054) and (Bcoa_0769 or Bcoa_1053).
- ATP [cytoplasm] + H2O [cytoplasm] + Fe2+ [extracellular] => ADP [cytoplasm] + Phosphate [cytoplasm] + Fe2+ [cytoplasm]. T0037, encoded by Bcoa_3047.
- ATP [cytoplasm] + H2O [cytoplasm] + L_Arabinose [extracellular] => ADP [cytoplasm] + Phosphate [cytoplasm] + L_Arabinose [cytoplasm]. T0038, encoded by Bcoa_2346 and Bcoa_2347 and Bcoa_2348.
- ATP [cytoplasm] + H2O [cytoplasm] + L_Glutamine [extracellular] => ADP [cytoplasm] + Phosphate [cytoplasm] + L_Glutamine [cytoplasm]. T0039, encoded by Bcoa_0902 and Bcoa_0901 and Bcoa_0900 and Bcoa_0899.
- ATP [cytoplasm] + H2O [cytoplasm] + L_Methionine [extracellular] => ADP [cytoplasm] + Phosphate [cytoplasm] + L_Methionine [cytoplasm]. T0040, encoded by Bcoa_1363 and Bcoa_1362 and Bcoa_1361.
- ATP [cytoplasm] + H2O [cytoplasm] + Phosphate [extracellular] <=> ADP [cytoplasm] + 2 Phosphate [cytoplasm]. T0041, encoded by (Bcoa_0469 or Bcoa_0470) and Bcoa_0472 and Bcoa_0471 and Bcoa_0473.
- ATP [cytoplasm] + H2O [cytoplasm] + Putrescine [extracellular] => ADP [cytoplasm] + Phosphate [cytoplasm] + Putrescine [cytoplasm]. T0042, encoded by Bcoa_0958 and Bcoa_0956 and Bcoa_0957 and Bcoa_0955.
- H2O [extracellular] <=> H2O [cytoplasm]. T0043, no gene assigned.
- H+ [extracellular] + L_Alanine [extracellular] <=> L_Alanine [cytoplasm] + H+ [cytoplasm]. T0044, encoded by Bcoa_0554 or Bcoa_3193 or Bcoa_1886 or Bcoa_0963.
- H+ [extracellular] + L_Arginine [extracellular] => L_Arginine [cytoplasm] + H+ [cytoplasm]. T0045, encoded by unknown gene.
- L_Arginine [extracellular] + Ornithine [cytoplasm] <=> L_Arginine [cytoplasm] + Ornithine [extracellular]. T0046, encoded by Bcoa_0940 or Bcoa_0452.
- H+ [extracellular] + L_Asparagine [extracellular] => L_Asparagine [cytoplasm] + H+ [cytoplasm]. T0047, encoded by unknown gene.
- H+ [extracellular] + L_Aspartate [extracellular] <=> L_Aspartate [cytoplasm] + H+ [cytoplasm]. T0048, encoded by unknown gene.
- H+ [extracellular] + L_Cysteine [extracellular] => L_Cysteine [cytoplasm] + H+ [cytoplasm]. T0049, encoded by unknown gene.
- H+ [extracellular] + L_Glutamate [extracellular] <=> L_Glutamate [cytoplasm] + H+ [cytoplasm]. T0050, encoded by Bcoa_1779 or Bcoa_1946.
- H+ [extracellular] + L_Glycine [extracellular] <=> L_Glycine [cytoplasm] + H+ [cytoplasm]. T0051, encoded by Bcoa_3193 or Bcoa_0963.
- L_Lysine [cytoplasm] + H+ [cytoplasm] <=> H+ [extracellular] + L_Lysine [extracellular]. T0052, encoded by Bcoa_1811 or Bcoa_1558 or Bcoa_1497 or Bcoa_3235 or Bcoa_0961 or Bcoa_1859 or Bcoa_0960 or Bcoa_1125.
- H+ [extracellular] + L_Phenylalanine [extracellular] <=> L_Phenylalanine [cytoplasm] + H+ [cytoplasm]. T0053, encoded by unknown gene.
- H+ [extracellular] + L_Threonine [extracellular] <=> L_Threonine [cytoplasm] + H+ [cytoplasm]. T0054, encoded by Bcoa_0554 or Bcoa_3193 or Bcoa_1886 or Bcoa_0963.
- H+ [extracellular] + L_Tryptophan [extracellular] <=> L_Tryptophan [cytoplasm] + H+ [cytoplasm]. T0055, encoded by Bcoa_0411 or Bcoa_1886 or Bcoa_0780.
- NH3 [extracellular] <=> NH3 [cytoplasm]. T0056, encoded by Bcoa_0937.
- O2 [extracellular] <=> O2 [cytoplasm]. T0057, encoded by unknown gene.
- Phosphate [cytoplasm] + H+ [cytoplasm] => Phosphate [extracellular] + H+ [extracellular]. T0058, encoded by Bcoa_2181.
- Cellobiose [extracellular] + Phosphoenolpyruvate [cytoplasm] <=> Pyruvate [cytoplasm] + Cellobiose_6_phosphate [cytoplasm]. T0059, encoded by (Bcoa_0786 or Bcoa_0692) and (Bcoa_0690 or Bcoa_0783) and (Bcoa_0693 or Bcoa_0785) and Bcoa_0242.
- D_Fructose [extracellular] + Phosphoenolpyruvate [cytoplasm] <=> Pyruvate [cytoplasm] + D_fructose_1_phosphate [cytoplasm]. T0060, encoded by Bcoa_1921 and Bcoa_0242.
- D_Mannose [extracellular] + Phosphoenolpyruvate [cytoplasm] <=> Pyruvate [cytoplasm] + D_Mannose_6_phosphate [cytoplasm]. T0061, encoded by (Bcoa_0643 or Bcoa_0825 or Bcoa_1654) and (Bcoa_0645 or Bcoa_0644 or Bcoa_1653) and (Bcoa_0642 or Bcoa_0824 or Bcoa_1655) and Bcoa_0242.
- Glucose [extracellular] + Phosphoenolpyruvate [cytoplasm] <=> Pyruvate [cytoplasm] + Glucose_6_phosphate [cytoplasm]. T0062, encoded by (Bcoa_2358 or Bcoa_1913 or Bcoa_1809 or Bcoa_1052) and Bcoa_1807 and Bcoa_0242.
- Maltose [extracellular] + Phosphoenolpyruvate [cytoplasm] <=> Pyruvate [cytoplasm] + Maltose_6_phosphate [cytoplasm]. T0063, encoded by (Bcoa_2358 or Bcoa_1913 or Bcoa_1809 or Bcoa_1052) and Bcoa_1807 and Bcoa_0242.
- Sucrose [extracellular] + Phosphoenolpyruvate [cytoplasm] <=> Pyruvate [cytoplasm] + Sucrose_6_phosphate [cytoplasm]. T0064, encoded by Bcoa_2118 and Bcoa_0242.
- Trehalose [extracellular] + Phosphoenolpyruvate [cytoplasm] <=> Pyruvate [cytoplasm] + Trehalose_6_phosphate [cytoplasm]. T0065, encoded by (Bcoa_2358 or Bcoa_1913 or Bcoa_1809 or Bcoa_1052) and Bcoa_1051 and Bcoa_0242.
- H+ [cytoplasm] + PPi [cytoplasm] => H+ [extracellular] + PPi [extracellular]. T0066, encoded by Bcoa_2181.
- H+ [extracellular] + Serine [extracellular] <=> Serine [cytoplasm] + H+ [cytoplasm]. T0067, encoded by Bcoa_3193 or Bcoa_0963.
- H+ [extracellular] + Succinate [extracellular] <=> H+ [cytoplasm] + Succinate [cytoplasm]. T0068, encoded by Bcoa_0921.
- Sulfate [extracellular] + H+ [extracellular] <=> H+ [cytoplasm] + Sulfate [cytoplasm]. T0069, encoded by unknown gene.
- Urea [extracellular] <=> Urea [cytoplasm]. T0070, encoded by unknown gene.
- ATP [cytoplasm] + H2O [cytoplasm] + D_Ribose [cytoplasm] => ADP [cytoplasm] + Phosphate [cytoplasm] + D_Ribose [extracellular]. T0035, encoded by Bcoa_1770 and Bcoa_1768 and Bcoa_1769 and Bcoa_1767.
- ATP [cytoplasm] + H2O [cytoplasm] + D_Ribose [extracellular] => ADP [cytoplasm] + Phosphate [cytoplasm] + D_Ribose [cytoplasm]. T0036, encoded by Bcoa_1770 and Bcoa_1768 and Bcoa_1769 and Bcoa_1767.